Cardiolipin Biosynthesis CL(20:4(5Z,8Z,11Z,14Z)/20:4(5Z,8Z,11Z,14Z)/18:4(6Z,9Z,12Z,15Z)/22:5(7Z,10Z,13Z,16Z,19Z)) (SMP0336286)

Organism: Mus musculus
Category: Metabolite Pathway / Metabolic

Description
Cardiolipin (CL) is an important component of the inner mitochondrial membrane where it constitutes about 20% of the total lipid composition. It is essential for the optimal function of numerous enzymes that are involved in mitochondrial energy metabolism (Wikipedia). Cardiolipin biosynthesis occurs mainly in the mitochondria, but there also exists an alternative synthesis route for CDP-diacylglycerol that takes place in the endoplasmic reticulum. This second route may supplement this pathway. All membrane-localized enzymes are coloured dark green in the image. First, dihydroxyacetone phosphate (or glycerone phosphate) from glycolysis is used by the cytosolic enzyme glycerol-3-phosphate dehydrogenase [NAD(+)] to synthesize sn-glycerol 3-phosphate. Second, the mitochondrial outer membrane enzyme glycerol-3-phosphate acyltransferase esterifies an acyl-group to the sn-1 position of sn-glycerol 3-phosphate to form 1-acyl-sn-glycerol 3-phosphate (lysophosphatidic acid or LPA). Third, the enzyme 1-acyl-sn-glycerol-3-phosphate acyltransferase converts LPA into phosphatidic acid (PA or 1,2-diacyl-sn-glycerol 3-phosphate) by esterifying an acyl-group to the sn-2 position of the glycerol backbone. PA is then transferred to the inner mitochondrial membrane to continue cardiolipin synthesis. Fourth, magnesium-dependent phosphatidate cytidylyltransferase catalyzes the conversion of PA into CDP-diacylglycerol. Fifth, CDP-diacylglycerol--glycerol-3-phosphate 3-phosphatidyltransferase synthesizes phosphatidylglycerophosphate (PGP). Sixth, phosphatidylglycerophosphatase and protein-tyrosine phosphatase dephosphorylates PGP to form phosphatidylglycerol (PG). Last, cardiolipin synthase catalyzes the synthesis of cardiolipin by transferring a phosphatidyl group from a second CDP-diacylglycerol to PG. It requires a divalent metal cation cofactor.

Reactions among these elements
1. Dihydroxyacetone phosphate + NADH => Glycerol 3-phosphate + NAD; enzyme: Glycerol-3-phosphate dehydrogenase [NAD(+)], cytoplasmic (Gpd1)
2. Arachidonyl-CoA + Glycerol 3-phosphate => Coenzyme A + LysoPA(20:4(5Z,8Z,11Z,14Z)/0:0); enzyme: Glycerol-3-phosphate acyltransferase (Gpam)
3. LysoPA(20:4(5Z,8Z,11Z,14Z)/0:0) + Arachidonyl-CoA => PA(20:4(5Z,8Z,11Z,14Z)/20:4(5Z,8Z,11Z,14Z)) + Coenzyme A; enzyme: 1-Acyl-sn-glycerol-3-phosphate acyltransferase epsilon (Agpat5)
4. Cytidine triphosphate + PA(20:4(5Z,8Z,11Z,14Z)/20:4(5Z,8Z,11Z,14Z)) => Pyrophosphate + CDP-DG(20:4(5Z,8Z,11Z,14Z)/20:4(5Z,8Z,11Z,14Z)); enzyme: Phosphatidate cytidylyltransferase 2 (Cds2)
5. CDP-DG(20:4(5Z,8Z,11Z,14Z)/20:4(5Z,8Z,11Z,14Z)) + Glycerol 3-phosphate => PGP(20:4(5Z,8Z,11Z,14Z)/20:4(5Z,8Z,11Z,14Z)) + Cytidine monophosphate; enzyme: CDP-diacylglycerol--glycerol-3-phosphate 3-phosphatidyltransferase, mitochondrial (Pgs1)

Proteins
Glycerol-3-phosphate dehydrogenase [NAD(+)], cytoplasmic (Gpd1, P13707); Glycerol-3-phosphate dehydrogenase [NAD(+)], cytoplasmic (Gpd1, Q5DTS5); 1-Acyl-sn-glycerol-3-phosphate acyltransferase epsilon (Agpat5, Q9D1E8); 1-acyl-sn-glycerol-3-phosphate acyltransferase epsilon (Agpat5, Q8CGN6); Phosphatidate cytidylyltransferase 2 (Cds2, Q99L43); Phosphatidate cytidylyltransferase 2 (Cds2, Q6NSU1); CDP-diacylglycerol--glycerol-3-phosphate 3-phosphatidyltransferase, mitochondrial (Pgs1, Q8BHF7); CDP-diacylglycerol--glycerol-3-phosphate 3-phosphatidyltransferase, mitochondrial (Pgs1, Q8R4R7); Phosphatidylglycerophosphatase and protein-tyrosine phosphatase 1 (Ptpmt1, Q66GT5); Phosphatidylglycerophosphatase and protein-tyrosine phosphatase 1 (Ptpmt1, Q9D622); Glycerol-3-phosphate acyltransferase; Cardiolipin synthase

Genes in the diagram
Gpam, Crls1

Metabolites
Arachidonyl-CoA; CDP-DG(20:4(5Z,8Z,11Z,14Z)/20:4(5Z,8Z,11Z,14Z)); Coenzyme A; Cytidine monophosphate; Cytidine triphosphate; Dihydroxyacetone phosphate; Glycerol 3-phosphate; Hydrogen Ion; LysoPA(20:4(5Z,8Z,11Z,14Z)/0:0); NAD; NADH; PA(20:4(5Z,8Z,11Z,14Z)/20:4(5Z,8Z,11Z,14Z)); PG(16:0/16:0); PGP(20:4(5Z,8Z,11Z,14Z)/20:4(5Z,8Z,11Z,14Z)); Phosphate; Pyrophosphate; Water

References
PMID 3027100, PMID 3755721, PMID 3015943, PMID 1721057, PMID 16682971, PMID 16141072